BPE_RA9 (Devlin-Moyer/macaw): palmitoleate biosynthesis I (from (5Z)-dodec-5-enoate)
Organism: an organism or community that the file does not name
7 reactions and 10 genes.

1. 3-oxo-cis-Delta7-tetradecenoyl-[acp] reductase, EC 1.1.1.100
   3-oxo-cis-D7-tetradecenoyl-ACPs + NADPH + H+ → 3-hydroxy-cis-D7-tetraecenoyl-ACPs + NADP+  (system)
   Genes: BP1128 or BP1132 or BP1222 or BP1668 or BP1785 or BP2441

2. 3-hydroxy cis Delta7-tetradecenoyl-[acp] dehydratase, EC 4.2.1.59
   3-hydroxy-cis-D7-tetraecenoyl-ACPs → Trans-D3-cis-D7-tetradecenoyl-ACPs + H2O  (system)
   Genes: BP1430

3. cis-Delta7-tetradecenoyl-[acp]:NAD+ oxidoreductase, EC 1.3.1.9
   NADH + H+ + Trans-D3-cis-D7-tetradecenoyl-ACPs → Cis-Delta7-tetradecenoyl-ACPs + NAD+  (system)
   Genes: BP1002 or BP3215

4. 3-oxo-cis-Delta9-hexadecenoyl-[acp] reductase, EC 1.1.1.100
   3-oxo-cis-D9-hexadecenoyl-ACPs + NADPH + H+ → 3-hydroxy-cis-D9-hexaecenoyl-ACPs + NADP+  (system)
   Genes: BP1128 or BP1132 or BP1222 or BP1668 or BP1785 or BP2441

5. 3-hydroxy cis Delta9-hexadecenoyl-[acp] dehydratase, EC 4.2.1.59
   3-hydroxy-cis-D9-hexaecenoyl-ACPs → O-[S-(2E,9Z-hexadecadienoylpantetheine)-4'-phosphoryl]-L-serine residue + H2O  (system)
   Genes: BP1430

6. palmitoleoyl-[acp]:NAD+ oxidoreductase, EC 1.3.1.9
   NADH + H+ + O-[S-(2E,9Z-hexadecadienoylpantetheine)-4'-phosphoryl]-L-serine residue → NAD+ + O-(S-9Z-hexadecenoylpantetheine-4'-phosphoryl)-L-serine residue  (system)
   Genes: BP1002 or BP3215

7. palmitoleoyl-[acp] thioesterase, EC 3.1.2.14
   O-(S-9Z-hexadecenoylpantetheine-4'-phosphoryl)-L-serine residue + H2O → Acyl carrier protein + palmitoleate + H+  (system)
   Genes: BP1733

Genes: BP1430, BP1002, BP3215, BP1733, BP1128, BP1132, BP1222, BP1668, BP1785, BP2441